One subsystem of RaH1_transposed_filled_constrained (YahyaFarooqi/AntiGEM), a genome-scale metabolic model of Bacillus subtilis subsp. subtilis str. 168: 12 reactions and 13 genes.
The model file names no subsystems; reactions are grouped by the subsystem or pathway that their identifiers have in BiGG, VMH, KEGG or MetaCyc, so a group may be only a fragment of its pathway.

- D-Erythrose 4-phosphate + H2O + Phosphoenolpyruvate => 2-Dehydro-3-deoxy-D-arabino-heptonate 7-phosphate + Phosphate in the cytosol. 3-deoxy-D-arabino-heptulosonate 7-phosphate synthetase (EC 2.5.1.54), encoded by aroX [BSU29750].
- 2-Dehydro-3-deoxy-D-arabino-heptonate 7-phosphate => 3-Dehydroquinate + Phosphate in the cytosol. 3-dehydroquinate synthase (EC 4.2.3.4), encoded by aroB [BSU22700].
- 3-Dehydroquinate <=> 3-Dehydroshikimate + H2O in the cytosol. 3-dehydroquinate dehydratase, irreversible (EC 4.2.1.10), encoded by aroC [BSU23080].
- 3-Dehydroshikimate + H+ + NADPH <=> NADP+ + Shikimate in the cytosol. Shikimate dehydrogenase (EC 1.1.1.25, 1.1.1.282), encoded by aroE [BSU25660].
- ATP + Shikimate => ADP + H+ + Shikimate 5-phosphate in the cytosol. Shikimate kinase (EC 2.7.1.71), encoded by aroK [BSU03150].
- Phosphoenolpyruvate + Shikimate 5-phosphate <=> 5-O-(1-Carboxyvinyl)-3-phosphoshikimate + Phosphate in the cytosol. 3-phosphoshikimate 1-carboxyvinyltransferase (EC 2.5.1.19), encoded by aroA [BSU22600].
- 5-O-(1-Carboxyvinyl)-3-phosphoshikimate => Chorismate + Phosphate in the cytosol. Chorismate synthase (EC 4.2.3.5), encoded by aroF [BSU22710].
- Chorismate => Prephenate in the cytosol. Chorismate mutase (EC 5.4.99.5), encoded by aroH [BSU22690] or thrR [BSU27910] or aroX [BSU29750].
- NAD+ + Prephenate => 3-(4-Hydroxyphenyl)pyruvate + CO2 + NADH in the cytosol. Prephenate dehydrogenase (EC 1.3.1.12), encoded by tyrA [BSU22610].
- 2-Oxoglutarate + L-Tyrosine <=> 3-(4-Hydroxyphenyl)pyruvate + L-Glutamate in the cytosol. Tyrosine transaminase (EC 2.6.1.57, 2.6.1.5, 2.6.1.9, 2.6.1.1), encoded by hisC [BSU22620] or hisH [BSU34890].
- 2-Oxoglutarate + L-Phenylalanine <=> L-Glutamate + Phenylpyruvate in the cytosol. Phenylalanine transaminase (EC 2.6.1.57, 2.6.1.5, 2.6.1.9, 2.6.1.1), encoded by hisC [BSU22620] or hisH [BSU34890].
- H+ + Prephenate => CO2 + H2O + Phenylpyruvate in the cytosol. Prephenate dehydratase (EC 4.2.1.91, 4.2.1.51), encoded by pheA [BSU27900].

Genes: aroX, aroH, thrR, aroF, aroC, aroB, hisC, hisH, tyrA, pheA, aroE, aroK, aroA

Subsystem: Tyrosine, Tryptophan, and Phenylalanine Metabolism